One subsystem of AGORA2 Bacillus cereus BAG6O 2, a genome-scale metabolic model of Bacillus cereus BAG6O 2, version 2.01: 19 reactions and 28 genes.

1. 4-amino-5-hydroxymethyl-2-methylpyrimidine synthetase
   5-amino-1-(5-phospho-D-ribosyl)imidazole + H2O -> 4-Amino-5-hydroxymethyl-2-methylpyrimidine + glycolaldehyde + 0.5 O2 + phosphate  (cytosol)
   Genes: IEM_RS13305

2. hydroxymethylpyrimidine kinase (ATP), EC 2.7.1.49
   4-Amino-5-hydroxymethyl-2-methylpyrimidine + ATP -> 4-Amino-2-methyl-5-phosphomethylpyrimidine + ADP + H+  (cytosol)
   Genes: IEM_RS28430

3. phosphomethylpyrimidine kinase, EC 2.7.4.7
   4-Amino-2-methyl-5-phosphomethylpyrimidine + ATP -> 2-Methyl-4-amino-5-hydroxymethylpyrimidine diphosphate + ADP  (cytosol)
   Genes: IEM_RS28430

4. thiamine-phosphate diphosphorylase, EC 2.5.1.3
   2-Methyl-4-amino-5-hydroxymethylpyrimidine diphosphate + 4-Methyl-5-(2-phosphoethyl)-thiazole + H+ -> Diphosphate + Thiamin monophosphate  (cytosol)
   Genes: IEM_RS23265

5. thiamine-phosphate kinase, EC 2.7.4.16
   ATP + Thiamin monophosphate -> ADP + Thiamine diphosphate  (cytosol)

6. Thiamin Pyrophosphatase, EC 3.6.1.-, 3.6.1.15
   H2O + Thiamine diphosphate -> H+ + phosphate + Thiamin monophosphate  (cytosol)
   Genes: WP_002112083.1

7. Thiamine-phosphate diphosphorylase
   2-Methyl-4-amino-5-hydroxymethylpyrimidine diphosphate + 4-Methyl-5-[2-(phosphonooxy)ethyl]-1,3-thiazole-2-carboxylate + 2 H+ <-> CO2 + Diphosphate + Thiamin monophosphate  (cytosol)
   Genes: 1053193.3.4799_5.peg

8. 4-amino-2-methyl-5-phosphomethylpyrimidine synthetase
   5-amino-1-(5-phospho-D-ribosyl)imidazole + H2O + NAD+ -> 4-Amino-2-methyl-5-phosphomethylpyrimidine + 2 Formate + 3 H+ + NADH  (cytosol)

9. 4-amino-2-methyl-5-phosphomethylpyrimidine synthetase
   5-amino-1-(5-phospho-D-ribosyl)imidazole + S-Adenosyl-L-methionine -> 4-Amino-2-methyl-5-phosphomethylpyrimidine + carbon monoxide + 5-Deoxyadenosine + Formate + 2 H+ + L-methionine  (cytosol)
   Genes: 1053193.3.2737_16.peg

10. Glycine oxidase, EC 1.4.3.19
   Glycine + O2 -> Hydrogen peroxide + Iminoglycine  (cytosol)
   Genes: 1053193.3.5864.peg

11. Thiazole synthase
   1-deoxy-D-xylulose 5-phosphate + Iminoglycine + Thiocarboxy-[ThiS protein] <-> 2-[(2R,5Z)-2-Carboxy-4-methylthiazol-5(2H)-ylidene]ethyl phosphate + 2 H2O + H+ + [ThiS protein]  (cytosol)
   Genes: 1053193.3.5862.peg

12. Glycine oxidase, EC 1.4.3.19, 1.4.3.3
   Glycine + H2O + O2 -> glyoxylate + Hydrogen peroxide + Ammonium  (cytosol)
   Genes: WP_002201726.1 or IEM_RS28450

13. tRNA uracil 4-sulfurtransferase
   Adenylyl-[ThiS protein] + S-sulfanylcysteine-[IscS protein] + NADPH <-> AMP + HS-[IscS protein] + NADP+ + Thiocarboxy-[ThiS protein]  (cytosol)
   Genes: 1053193.3.2188_15.peg

14. Thiamine-Triphosphatase, EC 3.6.1.28
   H2O + thiamine(1+) triphosphate(4-) -> H+ + phosphate + Thiamine diphosphate  (cytosol)
   Genes: WP_002201196.1

15. thiazole phosphate synthesis
   ATP + L-cysteine + 1-deoxy-D-xylulose 5-phosphate + L-tyrosine -> 4-Hydroxy-benzyl alcohol + 4-Methyl-5-(2-phosphoethyl)-thiazole + L-alanine + AMP + CO2 + H2O + H+ + Diphosphate  (cytosol)
   Genes: unknown gene and IEM_RS28440 and unknown gene and (WP_002112661.1 or IEM_RS09465 or WP_002111984.1 or WP_002112026.1 or IEM_RS09630 or IEM_RS01980) and IEM_RS28435 and IEM_RS28445

16. Thiamin Pyrophosphokinase (Ec 2.7.6.2)
   ATP + Thiamin -> AMP + H+ + Thiamine diphosphate  (cytosol)
   Genes: IEM_RS06795

17. thiamine kinase, EC 2.7.1.89
   ATP + Thiamin -> ADP + H+ + Thiamin monophosphate  (cytosol)
   Genes: WP_002203296.1

18. thiaminase, EC 3.5.99.2
   H2O + Thiamin -> 4-Amino-5-hydroxymethyl-2-methylpyrimidine + 4-Methyl-5-(2-hydroxyethyl)-thiazole + H+  (cytosol)
   Genes: IEM_RS01495 or (WP_002033913.1 or IEM_RS07775)

19. hydroxyethylthiazole kinase, EC 2.7.1.50
   4-Methyl-5-(2-hydroxyethyl)-thiazole + ATP -> 4-Methyl-5-(2-phosphoethyl)-thiazole + ADP + H+  (cytosol)
   Genes: IEM_RS23260 or WP_002113639.1

Subsystem: Thiamine metabolism